A KEGG organism pathway
Organism: Arthrobacter sp. ZXY-2 (Prokaryotes > Bacteria > Actinomycetota > Arthrobacter)
Projected from a reference pathway through KEGG orthologs, so not all of it need apply to this organism.

Genes:
* ARZXY2_1375: hypothetical protein [K03657; EC 5.6.2.4]
* uvrD (ARZXY2_2967): ATP-dependent DNA helicase PcrA [K03657; EC 5.6.2.4]
* uvrD (ARZXY2_947): DNA helicase UvrD [K03657; EC 5.6.2.4]
* uvrD (ARZXY2_950): ATP-dependent DNA helicase [K03657; EC 5.6.2.4]
* xseA (ARZXY2_856): exodeoxyribonuclease VII large subunit [K03601; EC 3.1.11.6]
* xseB (ARZXY2_855): Exodeoxyribonuclease 7 small subunit [K03602; EC 3.1.11.6]
* ARZXY2_1329: hypothetical protein [K07462; EC 3.1.-.-]
* ARZXY2_4441: single-stranded DNA-binding protein [K03111]
* ARZXY2_4480: single-stranded DNA-binding protein [K03111]
* ARZXY2_1301: hypothetical protein [K03111]
* ssb (ARZXY2_1567): single-stranded DNA-binding protein [K03111]
* ssb (ARZXY2_2493): single-stranded DNA-binding protein [K03111]
* ssb (ARZXY2_3944): single-stranded DNA-binding protein [K03111]
* ARZXY2_4949: hypothetical protein [K03111]
* dnaE (ARZXY2_2262): DNA polymerase III subunit alpha [K02337; EC 2.7.7.7]
* dnaN (ARZXY2_3897): DNA polymerase III subunit beta [K02338; EC 2.7.7.7]
* dnaX (ARZXY2_3314): DNA polymerase III subunit gamma/tau [K02343; EC 2.7.7.7]
* holA (ARZXY2_1721): DNA polymerase III subunit delta [K02340; EC 2.7.7.7]
* holB (ARZXY2_3143): DNA polymerase III subunit delta' [K02341; EC 2.7.7.7]
* dnaQ (ARZXY2_4703): bifunctional ATP-dependent DNA helicase/DNA polymerase III subunit epsilon [K02342; EC 2.7.7.7]
* dnaQ (ARZXY2_1128): exonuclease [K02342; EC 2.7.7.7]
* dnaQ (ARZXY2_944): DNA polymerase III subunit epsilon [K02342; EC 2.7.7.7]
* ligB (ARZXY2_2599): DNA ligase [K01972; EC 6.5.1.2]

Name of this pathway: Mismatch repair - Arthrobacter sp. ZXY-2
KEGG pathway arx03430
Class: Genetic Information Processing > Replication and repair

DNA mismatch repair (MMR) is a highly conserved biological pathway that plays a key role in maintaining genomic stability. MMR corrects DNA mismatches generated during DNA replication, thereby preventing mutations from becoming permanent in dividing cells. MMR also suppresses homologous recombination and was recently shown to play a role in DNA damage signaling. Defects in MMR are associated with genome-wide instability, predisposition to certain types of cancer including HNPCC, resistance to certain chemotherapeutic agents, and abnormalities in meiosis and sterility in mammalian systems. The Escherichia coli MMR pathway has been extensively studied and is well characterized. In E. coli, the mismatch-activated MutS-MutL-ATP complex licenses MutH to incise the nearest unmethylated GATC sequence. UvrD and an exonuclease generate a gap. This gap is filled by pol III and DNA ligase. The GATC sites are then methylated by Dam. Several human MMR proteins have been identified based on their homology to E. coli MMR proteins. These include human homologs of MutS and MutL. Although E. coli MutS and MutL proteins are homodimers, human MutS and MutL homologs are heterodimers. The role of hemimethylated dGATC sites as a signal for strand discrimination is not conserved from E. coli to human. Human MMR is presumed to be nick-directed in vivo, and is thought to discriminate daughter and template strands using a strand-specific nick.
